BETA-ALANINE METABOLISM in an organism or community that the file does not name
Subsystem of reduced_model_S24 (LewisLabUCSD/iCHO3K), a genome-scale metabolic model of an organism or community that the file does not name. It holds 9 reactions and 23 genes.

reaction | equation | compartment | EC | gene rule | PMID
Aminobutyraldehyde dehydrogenase (mitochondrial) | h2o + NAD+ + 4-aminobutanal => 2 H+ + NADH + 4-aminobutanoate | mitochondrion | 1.2.1.-, 1.2.1.19, 1.2.1.3 | Aldh2 | -
Propenoyl-CoA hydrolase (m) | h2o + acryloyl-coa(4-) => 3-hydroxypropionyl-coa | mitochondrion | 4.2.1.116, 4.2.1.17 | Echs1 or (Hadha and Hadhb) or Auh or Ehhadh | -
3-hydroxyisobutyryl-Coenzyme A hydrolase (mitochondrial) | h2o + 3-hydroxypropionyl-coa => CoA + H+ + 3-hydroxypropanoate | mitochondrion | 3.1.2.4 | Hibch | -
Spermidine:(acceptor) oxidoreductase | h2o + o2 + spermidine => hydrogen peroxide + 4-aminobutanal + 1 3 diaminopropane c3h12n2 | cytosol | - | Smox | -
1,3-Diaminopropane:oxygen oxidoreductase (deaminating) | h2o + o2 + 1 3 diaminopropane c3h12n2 => ammonium + hydrogen peroxide + beta-aminopropion aldehyde | cytosol | - | Aoc3 or LOC100771382 or Aoc2 or LOC100763954 | -
beta-Aminopropion aldehyde:NAD+ oxidoreductase | h2o + NAD+ + beta-aminopropion aldehyde => 2 H+ + NADH + beta-alanine | cytosol | - | LOC100757658 or Aldh7a1 or Aldh9a1 or Aldh1b1 or Aldh1a2 or LOC100761706 | -
carnosine synthase | atp c10h12n5o13p3 + beta-alanine + l-histidine => H+ + phosphate + adp c10h12n5o10p2 + l-carnosine | cytosol | - | Carns1 | -
Nalpha-(beta-alanyl)-L-histidine hydrolase IR | h2o + l-carnosine => beta-alanine + l-histidine | cytosol | - | Cndp1 or Cndp2 | -
Aminobutyraldehyde dehydrogenase | h2o + NAD+ + 4-aminobutanal => 2 H+ + NADH + 4-aminobutanoate | cytosol | 1.2.1.-, 1.2.1.19, 1.2.1.3 | Aldh9a1 or LOC100761706 or LOC100768367 or LOC100768654 | -

Genes: Aoc3, LOC100771382, Aoc2, LOC100763954, Aldh9a1, LOC100761706, LOC100768367, LOC100768654, Aldh2, LOC100757658, Aldh7a1, Aldh1b1, Aldh1a2, Carns1, Cndp1, Cndp2, Echs1, Hadha, Hadhb, Auh, Ehhadh, Smox, Hibch